One subsystem of testModelManipulation (opencobra/cobratoolbox), a genome-scale metabolic model of Escherichia coli str. K-12 substr. MG1655: 10 reactions and 10 genes.

1. Sulfate adenyltransferase, EC 2.7.7.4
   ATP C10H12N5O13P3 + GTP C10H12N5O14P3 + H2O + Sulfate -> Adenosine 5'-phosphosulfate + GDP C10H12N5O11P2 + Phosphate + Diphosphate  (cytosol)
   Genes: cysN and cysD

2. Adenylyl-sulfate kinase, EC 2.7.1.25
   Adenosine 5'-phosphosulfate + ATP C10H12N5O13P3 -> ADP C10H12N5O10P2 + H+ + 3'-Phosphoadenylyl sulfate  (cytosol)
   Genes: cysC

3. Phosphoadenylyl-sulfate reductase (thioredoxin), EC 1.8.4.8
   3'-Phosphoadenylyl sulfate + Reduced thioredoxin -> 2 H+ + Adenosine 3',5'-bisphosphate + Sulfite + Oxidized thioredoxin  (cytosol)
   Genes: cysH

4. 3',5'-bisphosphate nucleotidase, EC 3.1.3.7, 3.1.3.97
   H2O + Adenosine 3',5'-bisphosphate -> AMP C10H12N5O7P + Phosphate  (cytosol)

5. Sulfite reductase (NADPH2), EC 1.8.1.2
   5 H+ + 3 NADPH + Sulfite -> 3 H2O + Hydrogen sulfide + 3 NADP+  (cytosol)
   Genes: cysI and cysJ

6. Cysteine synthase, EC 2.5.1.47, 2.5.1.65
   O-Acetyl-L-serine + Hydrogen sulfide -> Acetate + cys-L + H+  (cytosol)
   Genes: cysK or cysM

7. Cysteine Desulfhydrase, EC 4.4.1.1, 4.4.1.28, 4.4.1.8
   cys-L + H2O -> Hydrogen sulfide + Ammonium + Pyruvate  (cytosol)
   Genes: tnaA

8. Sulfite reductase (NADPH2), EC 1.8.1.2
   3 H2O + Hydrogen sulfide + 3 NADP+ -> 5 H+ + 3 NADPH + Sulfite  (cytosol)
   Genes: cysI and cysJ

9. Serine O-acetyltransferase, EC 2.3.1.30
   Acetyl-CoA + ser-L -> O-Acetyl-L-serine + CoA  (cytosol)
   Genes: cysE

10. Serine O-acetyltransferase, EC 2.3.1.30
   O-Acetyl-L-serine + CoA -> Acetyl-CoA + ser-L  (cytosol)
   Genes: cysE

Genes: cysC, tnaA, cysK, cysM, cysH, cysN, cysD, cysE, cysI, cysJ

Subsystem: Cysteine Metabolism